Cardiolipin Biosynthesis CL(14:0/a-17:0/a-17:0/20:0) (PW204496)

Organism: Homo sapiens
Category: Metabolic

Description
Cardiolipin (CL) is an important component of the inner mitochondrial membrane where it constitutes about 20% of the total lipid composition. It is essential for the optimal function of numerous enzymes that are involved in mitochondrial energy metabolism (Wikipedia). Cardiolipin biosynthesis occurs mainly in the mitochondria, but there also exists an alternative synthesis route for CDP-diacylglycerol that takes place in the endoplasmic reticulum. This second route may supplement this pathway. All membrane-localized enzymes are coloured dark green in the image. First, dihydroxyacetone phosphate (or glycerone phosphate) from glycolysis is used by the cytosolic enzyme glycerol-3-phosphate dehydrogenase [NAD(+)] to synthesize sn-glycerol 3-phosphate. Second, the mitochondrial outer membrane enzyme glycerol-3-phosphate acyltransferase esterifies an acyl-group to the sn-1 position of sn-glycerol 3-phosphate to form 1-acyl-sn-glycerol 3-phosphate (lysophosphatidic acid or LPA). Third, the enzyme 1-acyl-sn-glycerol-3-phosphate acyltransferase converts LPA into phosphatidic acid (PA or 1,2-diacyl-sn-glycerol 3-phosphate) by esterifying an acyl-group to the sn-2 position of the glycerol backbone. PA is then transferred to the inner mitochondrial membrane to continue cardiolipin synthesis. Fourth, magnesium-dependent phosphatidate cytidylyltransferase catalyzes the conversion of PA into CDP-diacylglycerol. Fifth, CDP-diacylglycerol--glycerol-3-phosphate 3-phosphatidyltransferase synthesizes phosphatidylglycerophosphate (PGP). Sixth, phosphatidylglycerophosphatase and protein-tyrosine phosphatase dephosphorylates PGP to form phosphatidylglycerol (PG). Last, cardiolipin synthase catalyzes the synthesis of cardiolipin by transferring a phosphatidyl group from a second CDP-diacylglycerol to PG. It requires a divalent metal cation cofactor.

References
PMID 16678169, PMID 21173190, PMID 22409430, PMID 16460752